Path2Models BMID000000141433: Polycyclic aromatic hydrocarbon degradation
Organism: Streptococcus suis (strain BM407)
3 reactions and 2 genes.
The model assigns no subsystems; reactions are grouped by the KEGG pathway of their KEGG reaction, so a group may be only a fragment of its pathway. Arrows are two-way because the pipeline did not curate directions.

1. R05657 (MNXR59905_i), EC 2.1.1.-
   1-phenanthrol + CH3-R <=> L-argininium(1+) + 1-methoxyphenanthrene  (intracellular)
   Genes: rlmD [SSUBM407_0384] or SSUBM407_RS04410 [SSUBM407_0830]

2. R09180 (MNXR61052_i), EC 2.1.1.-
   CH3-R + 1-Hydroxy-6-methoxypyrene <=> 1,6-Dimethoxypyrene + L-argininium(1+)  (intracellular)
   Genes: rlmD [SSUBM407_0384] or SSUBM407_RS04410 [SSUBM407_0830]

3. R09177 (MNXR18659_i), EC 2.1.1.-
   H(+) + S-adenosyl-L-homocysteine + 1-Methoxypyrene <=> S-adenosyl-L-methionine + 1-Hydroxypyrene  (intracellular)
   Genes: rlmD [SSUBM407_0384] or SSUBM407_RS04410 [SSUBM407_0830]